Cardiolipin Biosynthesis CL(i-12:0/i-18:0/i-20:0/i-20:0) (SMP0053266, PW054174)

Organism: Homo sapiens
Category: Disease

Reactions
1. NADH + Dihydroxyacetone phosphate + Hydrogen Ion => NAD + Glycerol 3-phosphate; enzyme: Glycerol-3-phosphate dehydrogenase [NAD(+)], cytoplasmic (GPD1)
2. Isododecanoyl-CoA + Glycerol 3-phosphate => Coenzyme A + LPA(i-12:0/0:0); enzyme: Glycerol-3-phosphate acyltransferase 1, mitochondrial (GPAM)
3. LPA(i-12:0/0:0) + Isooctadecanoyl-CoA => Coenzyme A + PA(i-12:0/i-18:0); enzyme: 1-acyl-sn-glycerol-3-phosphate acyltransferase epsilon (AGPAT5)
4. Cytidine triphosphate + PA(i-12:0/i-18:0) => CDP-DG(i-12:0/i-18:0) + Pyrophosphate; enzyme: Phosphatidate cytidylyltransferase 2 (CDS2); EC 2.7.7.41
5. CDP-DG(i-12:0/i-18:0) + Glycerol 3-phosphate => Cytidine monophosphate + PGP(i-12:0/i-18:0); enzyme: CDP-diacylglycerol--glycerol-3-phosphate 3-phosphatidyltransferase, mitochondrial (PGS1); EC 2.7.8.5
6. Water + PGP(i-12:0/i-18:0) => PG(i-12:0/i-18:0) + Phosphate; enzyme: Phosphatidylglycerophosphatase and protein-tyrosine phosphatase 1 (PTPMT1)
7. CDP-DG(i-20:0/i-20:0) + PG(i-12:0/i-18:0) => Cytidine monophosphate + CL(i-12:0/i-18:0/i-20:0/i-20:0); enzyme: Cardiolipin synthase (CRLS1)

Linked pathways
Glycolysis via Dihydroxyacetone phosphate

Proteins
Phosphatidate cytidylyltransferase 2 (CDS2, O95674); Cardiolipin synthase (CRLS1, Q9UJA2); CDP-diacylglycerol--glycerol-3-phosphate 3-phosphatidyltransferase, mitochondrial (PGS1, Q32NB8); Glycerol-3-phosphate acyltransferase 1, mitochondrial (GPAM, Q9HCL2); Glycerol-3-phosphate dehydrogenase [NAD(+)], cytoplasmic (GPD1, P21695); Phosphatidylglycerophosphatase and protein-tyrosine phosphatase 1 (PTPMT1, Q8WUK0); 1-acyl-sn-glycerol-3-phosphate acyltransferase epsilon (AGPAT5, Q9NUQ2)

Metabolites
CDP-DG(i-12:0/i-18:0); CDP-DG(i-20:0/i-20:0); CL(i-12:0/i-18:0/i-20:0/i-20:0); Coenzyme A; Cytidine monophosphate; Cytidine triphosphate; Dihydroxyacetone phosphate; Glycerol 3-phosphate; Hydrogen Ion; Isododecanoyl-CoA; Isooctadecanoyl-CoA; LPA(i-12:0/0:0); NAD; NADH; PA(i-12:0/i-18:0); PG(i-12:0/i-18:0); PGP(i-12:0/i-18:0); Phosphate; Pyrophosphate; Water

Summary
Cardiolipin (CL) is an important component of the inner mitochondrial membrane where it constitutes about 20% of the total lipid composition. It is essential for the optimal function of numerous enzymes that are involved in mitochondrial energy metabolism. (Wikipedia) Cardiolipin biosynthesis occurs mainly in the mitochondria, but there also exists an alternative synthesis route for CDP-diacylglycerol that takes place in the endoplasmic reticulum. This second route may supplement this pathway. All membrane-localized enzymes are coloured dark green in the image. First, dihydroxyacetone phosphate (or glycerone phosphate) from glycolysis is used by the cytosolic enzyme glycerol-3-phosphate dehydrogenase [NAD(+)] to synthesize sn-glycerol 3-phosphate. Second, the mitochondrial outer membrane enzyme glycerol-3-phosphate acyltransferase esterifies an acyl-group to the sn-1 position of sn-glycerol 3-phosphate to form 1-acyl-sn-glycerol 3-phosphate (lysophosphatidic acid or LPA). Third, the enzyme 1-acyl-sn-glycerol-3-phosphate acyltransferase converts LPA into phosphatidic acid (PA or 1,2-diacyl-sn-glycerol 3-phosphate) by esterifying an acyl-group to the sn-2 position of the glycerol backbone. PA is then transferred to the inner mitochondrial membrane to continue cardiolipin synthesis. Fourth, magnesium-dependent phosphatidate cytidylyltransferase catalyzes the conversion of PA into CDP-diacylglycerol. Fifth, CDP-diacylglycerol--glycerol-3-phosphate 3-phosphatidyltransferase synthesizes phosphatidylglycerophosphate (PGP). Sixth, phosphatidylglycerophosphatase and protein-tyrosine phosphatase dephosphorylates PGP to form phosphatidylglycerol (PG). Last, cardiolipin synthase catalyzes the synthesis of cardiolipin by transferring a phosphatidyl group from a second CDP-diacylglycerol to PG. It requires a divalent metal cation cofactor. Newly synthesized cardiolipins undergo remodeling, a process carried out by the enzyme tafazzin. A mutated tafazzin gene disrupts this post-synthetic remodeling and causes Barth syndrome (BTHS), an X-linked human disease (PMID: 16973164). BTHS patients seem to lack acyl specificity and consequently, many potential cardiolipin species can exist (PMID: 16226238).

References
PMID 16678169, PMID 21173190, PMID 22409430, PMID 18238778, PMID 16460752, PMID 24549054, PMID 7772607, PMID 14702039, PMID 17974005